A KEGG organism pathway
Organism: Olleya aquimaris (Prokaryotes > Bacteria > Bacteroidota > Olleya)
Projected from a reference pathway through KEGG orthologs, so not all of it need apply to this organism.

## Reaction sequence 1
(1) ADP => dADP. dADP + Thioredoxin disulfide + H2O <=> Thioredoxin + ADP (R02017, EC 1.17.4.1). Catalysed by ribonucleoside-diphosphate reductase alpha chain: DZC78_11960; ribonucleoside-diphosphate reductase beta chain: DZC78_11955.
(2) dADP <=> dATP. ATP + dADP <=> ADP + dATP (R01137, EC 2.7.4.6). Catalysed by nucleoside-diphosphate kinase: DZC78_05955.
(3) New starting compound: GDP => dGDP. dGDP + Thioredoxin disulfide + H2O <=> GDP + Thioredoxin (R02019, EC 1.17.4.1). Catalysed by ribonucleoside-diphosphate reductase alpha chain: DZC78_11960; ribonucleoside-diphosphate reductase beta chain: DZC78_11955.
(4) dGDP <=> dGTP. ATP + dGDP <=> ADP + dGTP (R01857, EC 2.7.4.6). Catalysed by nucleoside-diphosphate kinase: DZC78_05955.
(5) New starting compound: CDP => dCDP. dCDP + Thioredoxin disulfide + H2O <=> Thioredoxin + CDP (R02024, EC 1.17.4.1). Catalysed by ribonucleoside-diphosphate reductase alpha chain: DZC78_11960; ribonucleoside-diphosphate reductase beta chain: DZC78_11955.
(6) dCDP <=> dCTP. ATP + dCDP <=> ADP + dCTP (R02326, EC 2.7.4.6). Catalysed by nucleoside-diphosphate kinase: DZC78_05955.
(7) New starting compound: UDP <=> dUDP. dUDP + Thioredoxin disulfide + H2O <=> Thioredoxin + UDP (R02018, EC 1.17.4.1). Catalysed by ribonucleoside-diphosphate reductase alpha chain: DZC78_11960; ribonucleoside-diphosphate reductase beta chain: DZC78_11955.
(8) dUDP <=> dUTP. ATP + dUDP <=> ADP + dUTP (R02331, EC 2.7.4.6). Catalysed by nucleoside-diphosphate kinase: DZC78_05955.

## Reaction sequence 2
(1) IMP => Xanthosine 5'-phosphate. IMP + NAD+ + H2O <=> Xanthosine 5'-phosphate + NADH + H+ (R01130, EC 1.1.1.205). Catalysed by IMP dehydrogenase: DZC78_15075.
(2) Xanthosine 5'-phosphate => GMP. ATP + Xanthosine 5'-phosphate + Ammonia <=> AMP + Diphosphate + GMP (R01230, EC 6.3.5.2). Catalysed by GMP synthase (glutamine-hydrolysing): DZC78_05615. Alternatively: ATP + Xanthosine 5'-phosphate + L-Glutamine + H2O <=> AMP + Diphosphate + GMP + L-Glutamate (R01231, EC 6.3.5.2). Catalysed by GMP synthase (glutamine-hydrolysing): DZC78_05615.
(3) GMP <=> GDP. ATP + GMP <=> ADP + GDP (R00332, EC 2.7.4.8). Catalysed by guanylate kinase: DZC78_09255.
(4) GDP <=> GTP. ATP + GDP <=> ADP + GTP (R00330, EC 2.7.4.6). Catalysed by nucleoside-diphosphate kinase: DZC78_05955.

## Reaction sequence 3
(1) UMP <=> UDP. ATP + UMP <=> ADP + UDP (R00158, EC 2.7.4.22). Catalysed by uridylate kinase: DZC78_12220.
(2) UDP <=> UTP. ATP + UDP <=> ADP + UTP (R00156, EC 2.7.4.6). Catalysed by nucleoside-diphosphate kinase: DZC78_05955.
(3) UTP => CTP. ATP + UTP + Ammonia <=> ADP + Orthophosphate + CTP (R00571, EC 6.3.4.2). Catalysed by CTP synthase: DZC78_05590. Alternatively: ATP + UTP + L-Glutamine + H2O <=> ADP + Orthophosphate + CTP + L-Glutamate (R00573, EC 6.3.4.2). Catalysed by CTP synthase: DZC78_05590.
(4) CTP <=> CDP. ATP + CDP <=> ADP + CTP (R00570, EC 2.7.4.6). Catalysed by nucleoside-diphosphate kinase: DZC78_05955.

## Reaction sequence 4
(1) IMP => N6-(1,2-Dicarboxyethyl)-AMP. GTP + IMP + L-Aspartate <=> GDP + Orthophosphate + N6-(1,2-Dicarboxyethyl)-AMP (R01135, EC 6.3.4.4). Catalysed by adenylosuccinate synthase: DZC78_14555.
(2) N6-(1,2-Dicarboxyethyl)-AMP => AMP. N6-(1,2-Dicarboxyethyl)-AMP <=> Fumarate + AMP (R01083, EC 4.3.2.2). Catalysed by adenylosuccinate lyase: DZC78_04950.
(3) AMP <=> ADP. ATP + AMP <=> 2 ADP (R00127, EC 2.7.4.3). Catalysed by adenylate kinase: DZC78_13670.
(4) ADP <=> ATP. ATP + NDP <=> ADP + Nucleoside triphosphate (R00331, EC 2.7.4.6). Catalysed by nucleoside-diphosphate kinase: DZC78_05955.

## Reaction sequence 5 (genes listed for only part of it)
(1) UDP <=> dUDP. Reaction R02018 (DZC78_11960, DZC78_11955), as in step 7 of reaction sequence 1.
(2) dUDP <=> dUTP. Reaction R02331 (DZC78_05955), as in step 8 of reaction sequence 1.
(3) dUTP => dUMP. dUTP + H2O <=> dUMP + Diphosphate (R02100, EC 3.6.1.23). Catalysed by dUTP diphosphatase: DZC78_10665.
(4) dUMP => dTMP. dUMP + 5,10-Methylenetetrahydrofolate <=> Dihydrofolate + dTMP (R02101, EC 2.1.1.45). Catalysed by thymidylate synthase: DZC78_13010.
(5) dTMP => dTDP. Reaction R02094. No gene is listed for this step.
(6) dTDP <=> dTTP. ATP + dTDP <=> ADP + dTTP (R02093, EC 2.7.4.6). Catalysed by nucleoside-diphosphate kinase: DZC78_05955.

## Reaction sequence 6 (genes listed for only part of it)
(1) GMP => Guanosine. GMP + H2O <=> Guanosine + Orthophosphate (R01227, EC 3.1.3.5). Catalysed by 5'-nucleotidase: DZC78_00075; 5'/3'-nucleotidase: surE (DZC78_12460).
(2) Guanosine <=> Guanine. Guanosine + Orthophosphate <=> Guanine + alpha-D-Ribose 1-phosphate (R02147, EC 2.4.2.1). Catalysed by purine-nucleoside phosphorylase: DZC78_12315; purine-nucleoside phosphorylase: deoD (DZC78_00345).
(3) Guanine => Xanthine. Guanine + H2O <=> Xanthine + Ammonia (R01676, EC 3.5.4.3). Catalysed by guanine deaminase: DZC78_12370.
(4) Xanthine => Urate. Reaction R02103 or R02107. No gene is listed for this step.

## Further reactions
  IMP => Inosine. IMP + H2O <=> Inosine + Orthophosphate (R01126, EC 3.1.3.5). Catalysed by 5'-nucleotidase: DZC78_00075; 5'/3'-nucleotidase: surE.
  AMP => Adenosine. AMP + H2O <=> Adenosine + Orthophosphate (R00183, EC 3.1.3.5). Catalysed by 5'-nucleotidase: DZC78_00075; 5'/3'-nucleotidase: surE.
  Inosine <=> Hypoxanthine. Inosine + Orthophosphate <=> Hypoxanthine + alpha-D-Ribose 1-phosphate (R01863, EC 2.4.2.1). Catalysed by purine-nucleoside phosphorylase: DZC78_12315; purine-nucleoside phosphorylase: deoD.
  Adenine => Hypoxanthine. Adenine + H2O <=> Hypoxanthine + Ammonia (R01244, EC 3.5.4.2). Catalysed by adenine deaminase: ade (DZC78_01255).
  dGTP => Deoxyguanosine. dGTP + H2O <=> Deoxyguanosine + Triphosphate (R01856, EC 3.1.5.1). Catalysed by dGTPase: DZC78_12010.
  dGMP => Deoxyguanosine. dGMP + H2O <=> Deoxyguanosine + Orthophosphate (R01968, EC 3.1.3.5). Catalysed by 5'-nucleotidase: DZC78_00075; 5'/3'-nucleotidase: surE.
  Deoxyguanosine <=> Guanine. Deoxyguanosine + Orthophosphate <=> Guanine + 2-Deoxy-D-ribose 1-phosphate (R01969, EC 2.4.2.1). Catalysed by purine-nucleoside phosphorylase: DZC78_12315; purine-nucleoside phosphorylase: deoD.
  dGMP <=> dGDP. ATP + dGMP <=> ADP + dGDP (R02090, EC 2.7.4.8). Catalysed by guanylate kinase: DZC78_09255.
  Uracil => UMP. UMP + Diphosphate <=> Uracil + 5-Phospho-alpha-D-ribose 1-diphosphate (R00966, EC 2.4.2.9). Catalysed by uracil phosphoribosyltransferase: DZC78_10555; pyrimidine operon attenuation protein / uracil phosphoribosyltransferase: pyrR (DZC78_01360), DZC78_15205.
  UMP => Uridine. UMP + H2O <=> Uridine + Orthophosphate (R00963, EC 3.1.3.5). Catalysed by 5'-nucleotidase: DZC78_00075; 5'/3'-nucleotidase: surE.
  Uridine => UMP. ATP + Uridine <=> ADP + UMP (R00964, EC 2.7.1.48). Catalysed by uridine kinase: DZC78_05830.
  Uridine => UMP. GTP + Uridine <=> GDP + UMP (R00968, EC 2.7.1.48). Catalysed by uridine kinase: DZC78_05830.
  Uridine <=> Uracil. Uridine + Orthophosphate <=> Uracil + alpha-D-Ribose 1-phosphate (R01876, EC 2.4.2.3). Catalysed by uridine phosphorylase: DZC78_02430.
  CMP => Cytidine. CMP + H2O <=> Cytidine + Orthophosphate (R00511, EC 3.1.3.5). Catalysed by 5'-nucleotidase: DZC78_00075; 5'/3'-nucleotidase: surE.
  Cytidine => CMP. ATP + Cytidine <=> ADP + CMP (R00513, EC 2.7.1.48). Catalysed by uridine kinase: DZC78_05830.
  CMP <=> CDP. ATP + CMP <=> ADP + CDP (R00512, EC 2.7.4.25). Catalysed by CMP/dCMP kinase: DZC78_01340.
  Cytidine => CMP. GTP + Cytidine <=> GDP + CMP (R00517, EC 2.7.1.48). Catalysed by uridine kinase: DZC78_05830.
  Cytidine => Uridine. Cytidine + H2O <=> Uridine + Ammonia (R01878, EC 3.5.4.5). Catalysed by cytidine deaminase: cdd (DZC78_07270).
  dCMP => dUMP. dCMP + H2O <=> dUMP + Ammonia (R01663, EC 3.5.4.12). Catalysed by dCMP deaminase: DZC78_11925.
  dUMP => Deoxyuridine. dUMP + H2O <=> Deoxyuridine + Orthophosphate (R02102, EC 3.1.3.5). Catalysed by 5'-nucleotidase: DZC78_00075; 5'/3'-nucleotidase: surE.
  Deoxyuridine => dUMP. ATP + Deoxyuridine <=> ADP + dUMP (R02099, EC 2.7.1.21). Catalysed by thymidine kinase: DZC78_09655.
  dCMP => Deoxycytidine. dCMP + H2O <=> Deoxycytidine + Orthophosphate (R01664, EC 3.1.3.5). Catalysed by 5'-nucleotidase: DZC78_00075; 5'/3'-nucleotidase: surE.
  Deoxycytidine => dCMP. ATP + Deoxycytidine <=> ADP + dCMP (R01666, EC 2.7.1.74). Catalysed by deoxyadenosine/deoxycytidine kinase: DZC78_13060.
  dCMP <=> dCDP. ATP + dCMP <=> ADP + dCDP (R01665, EC 2.7.4.25). Catalysed by CMP/dCMP kinase: DZC78_01340.
  Deoxycytidine => Deoxyuridine. Deoxycytidine + H2O <=> Deoxyuridine + Ammonia (R02485, EC 3.5.4.5). Catalysed by cytidine deaminase: cdd.
  dTMP => Thymidine. dTMP + H2O <=> Thymidine + Orthophosphate (R01569, EC 3.1.3.5). Catalysed by 5'-nucleotidase: DZC78_00075; 5'/3'-nucleotidase: surE.
  Thymidine => dTMP. ATP + Thymidine <=> ADP + dTMP (R01567, EC 2.7.1.21). Catalysed by thymidine kinase: DZC78_09655.
  dTTP => dTMP. dTTP + H2O <=> dTMP + Diphosphate (R11323, EC 3.6.1.-). Catalysed by nucleoside triphosphate pyrophosphatase: maf (DZC78_04880).
  Adenosine <=> Adenine. Adenosine + Orthophosphate <=> Adenine + alpha-D-Ribose 1-phosphate (R01561, EC 2.4.2.1). Catalysed by purine-nucleoside phosphorylase: DZC78_12315; purine-nucleoside phosphorylase: deoD.
  Xanthosine 5'-phosphate => Xanthosine. Xanthosine 5'-phosphate + H2O <=> Xanthosine + Orthophosphate (R02719, EC 3.1.3.5). Catalysed by 5'-nucleotidase: DZC78_00075; 5'/3'-nucleotidase: surE.
  Xanthosine <=> Xanthine. Xanthosine + Orthophosphate <=> Xanthine + alpha-D-Ribose 1-phosphate (R02297, EC 2.4.2.1). Catalysed by purine-nucleoside phosphorylase: DZC78_12315; purine-nucleoside phosphorylase: deoD.
  UTP => UMP. UTP + H2O <=> UMP + Diphosphate (R00662, EC 3.6.1.-). Catalysed by nucleoside triphosphate pyrophosphatase: maf.
  CTP => CMP. CTP + H2O <=> CMP + Diphosphate (R00515, EC 3.6.1.-). Catalysed by nucleoside triphosphate pyrophosphatase: maf.
  XTP => Xanthosine 5'-phosphate. XTP + H2O <=> Xanthosine 5'-phosphate + Diphosphate (R02720, EC 3.6.1.66). Catalysed by XTP/dITP diphosphohydrolase: DZC78_15445.
  dIDP <=> dITP. ATP + dIDP <=> ADP + dITP (R03530, EC 2.7.4.6). Catalysed by nucleoside-diphosphate kinase: DZC78_05955.
  dITP => 2'-Deoxyinosine 5'-phosphate. dITP + H2O <=> 2'-Deoxyinosine 5'-phosphate + Diphosphate (R03531, EC 3.6.1.66). Catalysed by XTP/dITP diphosphohydrolase: DZC78_15445.
  2'-Deoxyinosine 5'-phosphate => Deoxyinosine. 2'-Deoxyinosine 5'-phosphate + H2O <=> Deoxyinosine + Orthophosphate (R12958, EC 3.1.3.5). Catalysed by 5'-nucleotidase: DZC78_00075; 5'/3'-nucleotidase: surE.
  Deoxyinosine <=> Hypoxanthine. Deoxyinosine + Orthophosphate <=> Hypoxanthine + 2-Deoxy-D-ribose 1-phosphate (R02748, EC 2.4.2.1). Catalysed by purine-nucleoside phosphorylase: DZC78_12315; purine-nucleoside phosphorylase: deoD.
  IDP <=> ITP. ATP + IDP <=> ADP + ITP (R00722, EC 2.7.4.6). Catalysed by nucleoside-diphosphate kinase: DZC78_05955.
  dAMP <=> dADP. ATP + dAMP <=> ADP + dADP (R01547, EC 2.7.4.3). Catalysed by adenylate kinase: DZC78_13670.
  dAMP => Deoxyadenosine. dAMP + H2O <=> Deoxyadenosine + Orthophosphate (R02088, EC 3.1.3.5). Catalysed by 5'-nucleotidase: DZC78_00075; 5'/3'-nucleotidase: surE.
  Deoxyadenosine => dAMP. ATP + Deoxyadenosine <=> ADP + dAMP (R02089, EC 2.7.1.76). Catalysed by deoxyadenosine/deoxycytidine kinase: DZC78_13060.
  Deoxyadenosine <=> Adenine. Deoxyadenosine + Orthophosphate <=> Adenine + 2-Deoxy-D-ribose 1-phosphate (R02557, EC 2.4.2.1). Catalysed by purine-nucleoside phosphorylase: DZC78_12315; purine-nucleoside phosphorylase: deoD.

Name of this pathway: Nucleotide metabolism - Olleya aquimaris
KEGG pathway oaq01232
Class: Pathway map

## Modules complete in this genome
  Adenine ribonucleotide biosynthesis, IMP => ADP,ATP (M00049)
  Guanine ribonucleotide biosynthesis, IMP => GDP,GTP (M00050)
  Pyrimidine ribonucleotide biosynthesis, UMP => UDP/UTP,CDP/CTP (M00052)
  Deoxyribonucleotide biosynthesis, ADP/GDP/CDP/UDP => dATP/dGTP/dCTP/dUTP (M00053)
